One subsystem of ecModel (SysBioChalmers/EnzymeConstrained_humanModels), a genome-scale metabolic model of Homo sapiens: 20 reactions and 466 genes.
The model file names no subsystems; reactions are grouped by the subsystem or pathway that their identifiers have in BiGG, VMH, KEGG or MetaCyc, so a group may be only a fragment of its pathway.

1. HMR_9489, EC 3.1.3.17
   [phosphorylase A] + 4 H2O → 2 [phosphorylase B] + 4 Pi  (cytosol)
   Genes: PHKA2 or PHKA1 or PHKB or PHKG2 or PHKG1 or CALM1

2. (arm)
   2 [phosphorylase B] + 4 ATP → pmet_HMR_9488  (cytosol)
   Genes: PHKA2 or PHKA1 or PHKB or PHKG2 or PHKG1 or CALM1

3. HMR_9494, EC 3.1.3.53
   [myosin light chain]-phosphate + H2O → m00190c + Pi  (cytosol)
   Genes: MYLK or MYLK2 or OBSL1 or MYLK3 or MYLK4

4. (arm)
   m00190c + ATP → pmet_HMR_9493  (cytosol)
   Genes: MYLK or MYLK2 or OBSL1 or MYLK3 or MYLK4

5. HMR 9561
   H2O + retinyl palmitate → palmitate + retinol  (extracellular)
   Genes: CLPS

6. (arm)
   cocaine + H2O → pmet_HMR_8643  (cytosol)
   Genes: CES5A or CES3 or CES2 or CES1

7. (No1)
   cocaine [endoplasmic reticulum] + H2O [endoplasmic reticulum] + 1.19577e-07 prot_O00748 [extracellular] → benzoate [endoplasmic reticulum] + ecgonine-methyl ester [endoplasmic reticulum]
   Genes: CES2

8. (arm)
   hippurate + SAM → pmet_HMR_9474  (cytosol)
   Genes: COMT or LRRC51

9. (arm)
   2 H2O + kinetensin → pmet_HMR_9483  (extracellular)
   Genes: TPSD1 or TPSAB1 or TPSB2

10. (arm)
   [pyruvate dehydrogenase (acetyl transferring)]-phosphate + H2O → pmet_HMR_9516  (cytosol)
   Genes: PDP1 or PDP2

11. (arm)
   [pyruvate dehydrogenase (acetyl transferring)] + ATP → pmet_HMR_9517  (cytosol)
   Genes: PDK4 or PDK2 or PDK3 or PDK1

12. (arm)
   AKG + H+ + O2 + procollagen-L-lysine → pmet_HMR_9553  (cytosol)
   Genes: PLOD1 or PLOD3 or PLOD2

13. (arm)
   H2O + lactose-6-phosphate → pmet_HMR_9556  (extracellular)
   Genes: LCT or GLB1L or GLB1

14. (arm)
   gamma-glutamyl-beta-cyanoalanine + H2O → pmet_HMR_9571  (extracellular)
   Genes: GGT5 or GGT1 or GGTLC2 or GGT7 or ENSG00000133475 or GGT6

15. (arm)
   glutamate + L-3-cyanoalanine → pmet_HMR_9572  (extracellular)
   Genes: GGT5 or GGT1 or GGTLC2 or GGT7 or ENSG00000133475 or GGT6

16. (arm)
   [protein] + ATP → pmet_HMR_9577  (cytosol)
   Genes: CAMKK1 or PRKAR2B or MAP3K14 or MAP3K9 or CDKL3 or MARK4 or CDKL5 or CAMK1G or CDK11A or DYRK4 or MAP4K3 or MAP4K5 or CLK1 or PRKCH or VRK2 or MAP2K3 or DAPK2 or TRIO or MAPK9 or EIF2AK2 or CDK14 or CAMK2B or RIOK2 or CDK17 or WNK1 or HIPK2 or PKN2 or MAP2K4 or SLK or PRKCQ or CDK13 or PRKCZ or ROCK1 or MAST4 or MAPK6 or TESK2 or CSNK2A2 or CAMK2A or MAP4K4 or RPS6KA2 or MYO3B or PRKACA or RPS6KA6 or SPEG or MARK2 or STK10 or MAP3K13 or NUAK1 or MARK3 or MAP2K7 or PAK3 or ARAF or MKNK1 or MOK or STK17B or ULK2 or MAP3K4 or MAST2 or EIF2AK1 or NLK or AURKA or MAPKAPK5 or IRAK3 or MAP3K20 or TRPM7 or MAP3K1 or MYO3A or SRPK1 or CDC7 or MAST3 or MKNK2 or MAPK1 or CDKL1 or VRK1 or RPS6KA5 or SGK2 or STK4 or CSNK2A1 or RIOK3 or PIM2 or CDK16 or STK24 or MAPK3 or SGK3 or RIPK2 or IKBKB or STK3 or MAP4K1 or DMPK or VRK3 or AURKC or DYRK1B or AKT2 or PRKD2 or MAST1 or CDK6 or PRKAG2 or LIMK1 or TGFBR1 or TESK1 or MAPK8 or BMPR1A or MAP3K8 or RPS6KB1 or PRKAR1A or MAP2K6 or MAPK10 or HIPK3 or CAMKK2 or MAK or MAPK14 or STK38 or CILK1 or PRP4K or TTK or CERT1 or CLK4 or CSNK1A1 or PRKAR2A or NEK11 or MAPKAPK3 or ACVR2B or NEK4 or ACVR1 or STK16 or PASK or STK25 or PRKD3 or AAK1 or MARK1 or AKT3 or CDK18 or NEK2 or RPS6KA1 or STK11 or SGK1 or TRPM6 or NEK6 or NEK9 or MASTL or ACVR2A or CIT or PKN1 or CDK2 or ACVR1C or RIOK1 or GTF2F1 or STK35 or WNK4 or PRKCG or MAP2K2 or DYRK2 or PKMYT1 or EIF2AK4 or RIPK3 or PRKCSH or STK33 or PAK4 or MAP3K10 or PNCK or LATS1 or PRKAB2 or RAF1 or PRKAA1 or CDK8 or DSTYK or DCLK1 or CSNK1G2 or CDK7 or IRAK2 or CAMK1 or ROCK2 or ERN2 or STK26 or TAOK3 or SRPK2 or MAP3K7 or AMHR2 or CDK4 or ACVR1B or NEK3 or RPS6KC1 or CDK9 or PRPF4 or PIM1 or RIPK1 or NEK1 or MAP2K5 or ENSG00000137843 or CDK15 or PRKG2 or BMPR1B or BMP2K or CDKL2 or ACVRL1 or MAP3K12 or TSSK4 or ULK3 or PDPK1 or MINK1 or CSNK1D or MAPK4 or HUNK or AKT1 or PLK4 or MAP3K6 or PRKACB or DYRK3 or MAP3K21 or CDC42BPA or CAMK2D or PLK2 or MYLK4 or TLK2 or CASK or TAF1 or PSKH2 or CAMK2G or PAK1 or ATM or CHEK1 or TAOK2 or LATS2 or CSNK1G3 or NEK7 or UHMK1 or CAMK4 or STK32B or PRKCA or LRRK1 or TNIK or CDK19 or TTN or CDK20 or MAPK13 or BUB1B or SMG1 or DYRK1A or BRAF or PINK1 or PSKH1 or KALRN or PKN3 or BRSK1 or TAOK1 or SIK3 or NEK8 or RPS6KA4 or PRKAA2 or TSSK3 or MAPKAPK2 or HIPK1 or STK36 or TGFBR2 or NUAK2 or PRKCI or SNRK or PRKCD or STK17A or CDK5 or FASTK or PRKACG or WNK2 or MELK or STK32C or ILK or WEE1 or MAPK7 or PRKCB or PLK1 or CDK12 or DAPK3 or ULK4 or MAP4K2 or PBK or MLKL or MAP2K1 or CSNK1G1 or STK32A or BUB1 or MAP3K2 or SIK2 or CDK1 or DCLK2 or PRKCE or CDC42BPG or EIF2AK3 or TP53RK or MOS or OXSR1 or MAP3K11 or PLK3 or BRSK2 or ATR or RPS6KB2 or CLK2 or ULK1 or RPS6KA3 or TSSK6 or ERN1 or GAK or AURKB or CLK3 or CSNK1A1L or PAK2 or MAP3K15 or MAPK15 or LMTK1 or LIMK2 or CAMK1D or RIPK4 or TBK1 or CHEK2 or PRKX or IRAK1 or PRKD1 or SRPK3 or CDK10 or MAPK11 or PRKG1 or BCR or MAPK12 or PRKAR1B or SBK1 or LRRK2 or STK31 or PIK3R4 or WNK3 or DAPK1 or NEK5 or MAP3K5 or IRAK4 or PIM3 or TLK1 or STK39 or CDC42BPB or MAP3K3 or BMPR2 or WHR1 or CSNK2B or CDKL4 or STK38L or TSSK1B or CHUK or CSNK1E or WEE2 or CDK11B or CDK3 or PRKDC

17. (arm)
   H2O + phosphoprotein → pmet_HMR_9578  (cytosol)
   Genes: PPP5C or PHLPP2 or CTDP1 or PPP2R3A or PPP2R2C or DUSP13B or DUSP12 or PHLPP1 or SSH1 or PPEF1 or PPM1F or CDKN3 or PPM1A or PPP2CB or PPP2R1A or PPP3CB or DUSP3 or PTPMT1 or DUSP16 or EPM2A or DUSP22 or PPP2CA or PPM1G or PPP6C or PPP1R3C or DUSP1 or DUSP4 or PPP3CC or RPAP2 or STYXL1 or DUSP9 or PPP1R1B or ILKAP or DUSP26 or PPP1R1A or PPP2R1B or PPM1B or DUSP5 or PPP3CA or DUSP6 or SSH2 or DUSP10 or DUSP11 or CTDSP1 or CTDSPL or DUSP15 or PPP4C or PPP1R3A or PPEF2 or PPP2R2B or DUSP2 or DUSP23 or SSU72 or DUSP19 or PPM1K or DUSP7 or PPM1M or UBLCP1 or DUSP18 or ENSG00000167393 or PPM1D or PPP1CA or SSH3 or PPM1E or CTDSP2 or PPP1R2 or DUSP8 or PPP1CC or PPP3R2 or DUSP28 or DUSP29 or DUSP21 or STYXL2 or PPP1CB or PPP3R1 or PPP2R2A or PGAM5

18. (No1)
   GTP [cytosol] + L-hydroxylysine [cytosol] + 0.00019984 prot_A2RU49 [extracellular] → GDP [cytosol] + 5-Phosphonooxy-L-lysine [cytosol]
   Genes: HYKK

19. (No1)
   H2O [cytosol] + 5-Phosphonooxy-L-lysine [cytosol] + 0.00868056 prot_Q8IUZ5 [extracellular] → 2-aminoadipate 6-semialdehyde [cytosol] + NH3 [cytosol] + Pi [cytosol]
   Genes: PHYKPL

20. (reversible) (No1)
   GDP [cytosol] + 5-Phosphonooxy-L-lysine [cytosol] + 2.52525e-06 prot_A2RU49 [extracellular] → GTP [cytosol] + L-hydroxylysine [cytosol]
   Genes: HYKK

Subsystem: Isolated